One subsystem of Generated by homology with MetaCyc database (JunGeng/Microbiota-D3), a genome-scale metabolic model of Bacteroides ovatus: 3 reactions and 3 genes.

- 2-dehydro-3-deoxy-D-gluconate + ATP => 2-dehydro-3-deoxy-D-gluconate 6-phosphate + ADP + H+ in the system. 2-keto-3-deoxygluconate kinase;2-dehydro-3-deoxygluconokinase;2-keto-3-deoxy-gluconate kinase;2-dehydro-3-deoxy-D-gluconate kinase;2-dehydro-3-deoxygluconate kinase (EC 2.7.1.178, 2.7.1.45), encoded by Bovatus_RS06170. Rhea 14798; KEGG R01541.
- 2-dehydro-3-deoxy-D-gluconate 6-phosphate => D-glyceraldehyde 3-phosphate + pyruvate in the system. 2-dehydro-3-deoxy-D-gluconate-6-phosphate aldolase;2-keto-3-deoxygluconate 6-phosphate aldolase;2-dehydro-3-deoxy-phosphogluconate aldolase;2-dehydro-3-deoxy-D-gluconate-6-phosphate D-glyceraldehyde-3-phosphate-lyase (pyruvate-forming) (EC 4.1.2.55, 4.1.2.14), encoded by Bovatus_RS06165. Rhea 17090; KEGG R05605.
- 2-dehydro-3-deoxy-D-gluconate + NAD+ <=> 3-deoxy-D-glycero-2,5-hexodiulosonate + NADH + H+ in the system. 2,5-didehydro-3-deoxy-L-galactonate 5-reductase;2-dehydro-3-deoxy-D-gluconate 5-dehydrogenase;2-keto-3-deoxy-D-gluconate dehydrogenase (EC 1.1.1.127), encoded by Bovatus_RS16125. Rhea 24235; KEGG R01542.

Genes: Bovatus_RS06165, Bovatus_RS06170, Bovatus_RS16125

Subsystem: 3,6-anhydro-alpha-L-galactopyranose degradation